Biosynthesis of cofactors - Thiocapsa sp. M50B4 (part 2 of 2)
KEGG pathway thim01240
Organism: Thiocapsa sp. M50B4 (Prokaryotes > Bacteria > other Gammaproteobacteria > Thiocapsa)
Derived from the reference map by orthology, which does not show that the pathway is active here.

[Lipoic acid biosynthesis, plants and bacteria, octanoyl-ACP => dihydrolipoyl-E2/H (module M00881, complete in this genome)]
4) [Glycine cleavage system H]-N6-octanoyl-L-lysine => Dihydrolipoylprotein. [Glycine cleavage system H]-N6-octanoyl-L-lysine + [Fe-S] cluster scaffold protein carrying a [4Fe-4S]2+ cluster + 2 S-Adenosyl-L-methionine + 2 Reduced [2Fe-2S] ferredoxin + 8 H+ <=> Dihydrolipoylprotein + [Fe-S] cluster scaffold protein + 2 Hydrogen sulfide + 4 Fe2+ + 2 L-Methionine + 2 5'-Deoxyadenosine + 2 Oxidized [2Fe-2S] ferredoxin (R12424, EC 2.8.1.8). Catalysed by lipoyl synthase: lipA.

[Glutathione biosynthesis, glutamate => glutathione (module M00118, complete in this genome)]
1) L-Glutamate => gamma-L-Glutamyl-L-cysteine. ATP + L-Glutamate + L-Cysteine <=> ADP + Orthophosphate + gamma-L-Glutamyl-L-cysteine (R00894, EC 6.3.2.2). Catalysed by glutamate---cysteine ligase: KFB96_12645.
2) gamma-L-Glutamyl-L-cysteine => Glutathione. ATP + gamma-L-Glutamyl-L-cysteine + Glycine <=> ADP + Orthophosphate + Glutathione (R00497, EC 6.3.2.3). Catalysed by glutathione synthase: gshB (KFB96_19365).

[Cobalamin biosynthesis, anaerobic, uroporphyrinogen III => sirohydrochlorin => cobyrinate a,c-diamide (module M00924, partly present)]
1) Uroporphyrinogen III => Precorrin 2. Reaction R03194 (cobA), as in step 6 of module M00846.
2) Precorrin 2 => Sirohydrochlorin. Reaction R03947 (cobA), as in step 7 of module M00846.
3) Sirohydrochlorin => Cobalt-sirohydrochlorin. Sirohydrochlorin + Cobalt ion <=> Cobalt-sirohydrochlorin + 2 H+ (R05807, EC 4.99.1.3). Catalysed by sirohydrochlorin cobaltochelatase: KFB96_08115.
4) Cobalt-sirohydrochlorin => Cobalt-factor III. Cobalt-sirohydrochlorin + S-Adenosyl-L-methionine <=> Cobalt-factor III + S-Adenosyl-L-homocysteine (R05808, EC 2.1.1.151). Catalysed by precorrin-2/cobalt-factor-2 C20-methyltransferase: cobI (KFB96_08135).
5) Cobalt-factor III => Cobalt-precorrin 4. S-Adenosyl-L-methionine + Cobalt-factor III + Reduced acceptor <=> S-Adenosyl-L-homocysteine + Cobalt-precorrin 4 + Acceptor (R11580, EC 2.1.1.272). Catalysed by precorrin-3B C17-methyltransferase / cobalt-factor III methyltransferase: cobJ (KFB96_21485).
6) Cobalt-precorrin 4 => Cobalt-precorrin 5A. Cobalt-precorrin 4 + S-Adenosyl-L-methionine <=> Cobalt-precorrin 5A + S-Adenosyl-L-homocysteine (R05810, EC 2.1.1.271). Catalysed by precorrin-4/cobalt-precorrin-4 C11-methyltransferase: cobM (KFB96_00945).
7) Cobalt-precorrin 5A => Cobalt-precorrin 5B. Cobalt-precorrin 5A + H2O <=> Cobalt-precorrin 5B + Acetaldehyde (R07772, EC 3.7.1.12). Catalysed by cobalt-precorrin 5A hydrolase: KFB96_01675, KFB96_21490.
8) Cobalt-precorrin 5B => Cobalt-precorrin 6. Cobalt-precorrin 5B + S-Adenosyl-L-methionine <=> Cobalt-precorrin 6 + S-Adenosyl-L-homocysteine (R07773, EC 2.1.1.195). Catalysed by cobalt-precorrin-5B (C1)-methyltransferase: KFB96_08125.
9) Cobalt-precorrin 6 => Cobalt-dihydro-precorrin 6. Reaction R05812. No gene is listed for this step.
10) Cobalt-dihydro-precorrin 6 => Cobalt-precorrin 7. Cobalt-dihydro-precorrin 6 + S-Adenosyl-L-methionine <=> Cobalt-precorrin 7 + S-Adenosyl-L-homocysteine + CO2 (R07774, EC 2.1.1.196). Catalysed by precorrin-6B C5,15-methyltransferase / cobalt-precorrin-6B C5,C15-methyltransferase: cbiE (KFB96_08130).
11) Cobalt-precorrin 7 => Cobalt-precorrin 8. Cobalt-precorrin 7 + S-Adenosyl-L-methionine <=> Cobalt-precorrin 8 + S-Adenosyl-L-homocysteine (R07775, EC 2.1.1.289). Catalysed by precorrin-6B C5,15-methyltransferase / cobalt-precorrin-6B C5,C15-methyltransferase: cbiE.
12) Cobalt-precorrin 8 <=> Cobyrinate (R05814, EC 5.4.99.60). Catalysed by precorrin-8X/cobalt-precorrin-8 methylmutase: KFB96_08120.
13) Cobyrinate => Cob(II)yrinate a,c diamide. Cobyrinate + 2 L-Glutamine + 2 ATP + 2 H2O <=> Cob(II)yrinate a,c diamide + 2 L-Glutamate + 2 ADP + 2 Orthophosphate (R05815, EC 6.3.5.11). Catalysed by cobyrinic acid a,c-diamide synthase: KFB96_00950, KFB96_10620.

[Heme biosynthesis, plants and bacteria, glutamate => heme (module M00121, partly present)]
1) L-Glutamate => L-Glutamyl-tRNA(Glu). tRNA(Glu) + L-Glutamate + ATP <=> L-Glutamyl-tRNA(Glu) + Diphosphate + AMP (R05578, EC 6.1.1.17). Catalysed by glutamyl-tRNA synthetase: gltX (KFB96_25405).
2) L-Glutamyl-tRNA(Glu) => (S)-4-Amino-5-oxopentanoate. Reaction R04109 (KFB96_09945), as in step 1 of module M00846.
3) (S)-4-Amino-5-oxopentanoate => 5-Aminolevulinate. Reaction R02272 (hemL), as in step 2 of module M00846.
4) 5-Aminolevulinate => Porphobilinogen. Reaction R00036 (hemB), as in step 3 of module M00846.
5) Porphobilinogen => Hydroxymethylbilane. Reaction R00084 (hemC), as in step 4 of module M00846.
6) Hydroxymethylbilane => Uroporphyrinogen III. Reaction R03165 (KFB96_23800), as in step 5 of module M00846.
7) Uroporphyrinogen III => Coproporphyrinogen III. Uroporphyrinogen III <=> Coproporphyrinogen III + 4 CO2 (R03197, EC 4.1.1.37). Catalysed by uroporphyrinogen decarboxylase: hemE (KFB96_16605), KFB96_18020.
8) Coproporphyrinogen III => Protoporphyrinogen IX. Coproporphyrinogen III + Oxygen <=> Protoporphyrinogen IX + 2 CO2 + 2 H2O (R03220, EC 1.3.3.3). Catalysed by coproporphyrinogen III oxidase: hemF (KFB96_17680). Alternatively: Coproporphyrinogen III + 2 S-Adenosyl-L-methionine <=> Protoporphyrinogen IX + 2 CO2 + 2 L-Methionine + 2 5'-Deoxyadenosine (R06895, EC 1.3.98.3). Catalysed by oxygen-independent coproporphyrinogen III oxidase: hemN (KFB96_13225), hemN (KFB96_23515).
9) Protoporphyrinogen IX => Protoporphyrin. Reaction R03222 or R09489 or R12605. No gene is listed for this step.
10) Protoporphyrin => Heme. Protoporphyrin + Fe2+ <=> Heme + 2 H+ (R00310, EC 4.98.1.1). Catalysed by protoporphyrin/coproporphyrin ferrochelatase: KFB96_11950.

[Menaquinone biosynthesis, chorismate (+ polyprenyl-PP) => menaquinol (module M00116, partly present)]
1) Chorismate <=> Isochorismate (R01717, EC 5.4.4.2). Catalysed by menaquinone-specific isochorismate synthase: KFB96_20105.
2) Isochorismate => 2-Succinyl-5-enolpyruvyl-6-hydroxy-3-cyclohexene-1-carboxylate. Isochorismate + 2-Oxoglutarate <=> 2-Succinyl-5-enolpyruvyl-6-hydroxy-3-cyclohexene-1-carboxylate + CO2 (R08165, EC 2.2.1.9). Catalysed by 2-succinyl-5-enolpyruvyl-6-hydroxy-3-cyclohexene-1-carboxylate synthase: menD (KFB96_20100).
3) 2-Succinyl-5-enolpyruvyl-6-hydroxy-3-cyclohexene-1-carboxylate => (1R,6R)-6-Hydroxy-2-succinylcyclohexa-2,4-diene-1-carboxylate. 2-Succinyl-5-enolpyruvyl-6-hydroxy-3-cyclohexene-1-carboxylate <=> (1R,6R)-6-Hydroxy-2-succinylcyclohexa-2,4-diene-1-carboxylate + Pyruvate (R08166, EC 4.2.99.20). Catalysed by 2-succinyl-6-hydroxy-2,4-cyclohexadiene-1-carboxylate synthase: KFB96_25285.
4) (1R,6R)-6-Hydroxy-2-succinylcyclohexa-2,4-diene-1-carboxylate => 2-Succinylbenzoate. 2-Succinylbenzoate + H2O <=> (1R,6R)-6-Hydroxy-2-succinylcyclohexa-2,4-diene-1-carboxylate (R04031, EC 4.2.1.113). Catalysed by o-succinylbenzoate synthase: menC (KFB96_20085).
5) 2-Succinylbenzoate => 2-Succinylbenzoyl-CoA. ATP + 2-Succinylbenzoate + CoA <=> AMP + Diphosphate + 2-Succinylbenzoyl-CoA (R04030, EC 6.2.1.26). Catalysed by o-succinylbenzoate---CoA ligase: KFB96_13215.
6) 2-Succinylbenzoyl-CoA => 1,4-Dihydroxy-2-naphthoyl-CoA. 2-Succinylbenzoyl-CoA <=> 1,4-Dihydroxy-2-naphthoyl-CoA + H2O (R07263, EC 4.1.3.36). Catalysed by naphthoate synthase: menB (KFB96_20095).
7) 1,4-Dihydroxy-2-naphthoyl-CoA => 1,4-Dihydroxy-2-naphthoate. 1,4-Dihydroxy-2-naphthoyl-CoA + H2O <=> 1,4-Dihydroxy-2-naphthoate + CoA (R07262, EC 3.1.2.28). Catalysed by 1,4-dihydroxy-2-naphthoyl-CoA hydrolase: KFB96_15025.
8) 1,4-Dihydroxy-2-naphthoate + all-trans-Polyprenyl diphosphate => Demethylmenaquinol. all-trans-Polyprenyl diphosphate + 1,4-Dihydroxy-2-naphthoate <=> Demethylmenaquinol + Diphosphate + CO2 (R10757, EC 2.5.1.74). Catalysed by 1,4-dihydroxy-2-naphthoate polyprenyltransferase: KFB96_20090.
9) Demethylmenaquinol => Menaquinol. Demethylmenaquinol + S-Adenosyl-L-methionine <=> Menaquinol + S-Adenosyl-L-homocysteine (R09736, EC 2.1.1.163). Catalysed by demethylmenaquinone methyltransferase / 2-methoxy-6-polyprenyl-1,4-benzoquinol methylase: KFB96_13545, ubiE.

[Cobalamin biosynthesis, aerobic, uroporphyrinogen III => precorrin 2 => cobyrinate a,c-diamide (module M00925, partly present)]
1) Uroporphyrinogen III => Precorrin 2. Reaction R03194 (cobA), as in step 6 of module M00846.
2) Precorrin 2 => Precorrin 3A. S-Adenosyl-L-methionine + Precorrin 2 <=> S-Adenosyl-L-homocysteine + Precorrin 3A + H+ (R03948, EC 2.1.1.130). Catalysed by precorrin-2/cobalt-factor-2 C20-methyltransferase: cobI.
3) Precorrin 3A => Precorrin 3B. Reaction R05217. No gene is listed for this step.
4) Precorrin 3B => Precorrin 4. S-Adenosyl-L-methionine + Precorrin 3B <=> S-Adenosyl-L-homocysteine + Precorrin 4 (R05180, EC 2.1.1.131). Catalysed by precorrin-3B C17-methyltransferase / cobalt-factor III methyltransferase: cobJ.
5) Precorrin 4 => Precorrin 5. S-Adenosyl-L-methionine + Precorrin 4 <=> S-Adenosyl-L-homocysteine + Precorrin 5 (R05181, EC 2.1.1.133). Catalysed by precorrin-4/cobalt-precorrin-4 C11-methyltransferase: cobM.
6) Precorrin 5 => Precorrin 6X. Reaction R05219. No gene is listed for this step.
7) Precorrin 6X => Precorrin 6Y. Reaction R05150. No gene is listed for this step.
8) Precorrin 6Y => Precorrin 8X. 2 S-Adenosyl-L-methionine + Precorrin 6Y <=> 2 S-Adenosyl-L-homocysteine + Precorrin 8X + CO2 (R05149, EC 2.1.1.132). Catalysed by precorrin-6B C5,15-methyltransferase / cobalt-precorrin-6B C5,C15-methyltransferase: cbiE.
9) Precorrin 8X <=> Hydrogenobyrinate (R05177, EC 5.4.99.61). Catalysed by precorrin-8X/cobalt-precorrin-8 methylmutase: KFB96_08120.
10) Hydrogenobyrinate => Hydrogenobyrinate a,c diamide. Hydrogenobyrinate + 2 L-Glutamine + 2 ATP + 2 H2O <=> Hydrogenobyrinate a,c diamide + 2 Orthophosphate + 2 L-Glutamate + 2 ADP (R05224, EC 6.3.5.9). Catalysed by cobyrinic acid a,c-diamide synthase: KFB96_00950, KFB96_10620.
11) Hydrogenobyrinate a,c diamide => Cob(II)yrinate a,c diamide. Hydrogenobyrinate a,c diamide + Cobalt ion + ATP + H2O <=> Cob(II)yrinate a,c diamide + Orthophosphate + ADP + H+ (R05227, EC 6.6.1.2). Catalysed by cobaltochelatase CobS: KFB96_03185, KFB96_14800; cobaltochelatase CobT: KFB96_03170, KFB96_14815.

[De novo pyrimidine biosynthesis, glutamine (+ PRPP) => UMP (module M00051, partly present)]
1) L-Glutamine => Carbamoyl phosphate. 2 ATP + L-Glutamine + HCO3- + H2O <=> 2 ADP + Orthophosphate + L-Glutamate + Carbamoyl phosphate (R00575, EC 6.3.5.5). Catalysed by carbamoyl-phosphate synthase large subunit: carB (KFB96_12845); carbamoyl-phosphate synthase small subunit: carA (KFB96_12850).
2) Carbamoyl phosphate => N-Carbamoyl-L-aspartate. Carbamoyl phosphate + L-Aspartate <=> Orthophosphate + N-Carbamoyl-L-aspartate (R01397, EC 2.1.3.2). Catalysed by aspartate carbamoyltransferase catalytic subunit: KFB96_19330.
3) N-Carbamoyl-L-aspartate => (S)-Dihydroorotate. (S)-Dihydroorotate + H2O <=> N-Carbamoyl-L-aspartate (R01993, EC 3.5.2.3). Catalysed by dihydroorotase: pyrC (KFB96_18655), KFB96_19325.
4) (S)-Dihydroorotate => Orotate. (S)-Dihydroorotate + Fumarate <=> Orotate + Succinate (R01867, EC 1.3.98.1). Catalysed by dihydroorotate dehydrogenase (fumarate): KFB96_04600. Alternatively: (S)-Dihydroorotate + Quinone <=> Orotate + Hydroquinone (R01868, EC 1.3.5.2). Catalysed by dihydroorotate dehydrogenase: KFB96_19105.
5) Orotate + 5-Phospho-alpha-D-ribose 1-diphosphate => Orotidine 5'-phosphate. Orotidine 5'-phosphate + Diphosphate <=> Orotate + 5-Phospho-alpha-D-ribose 1-diphosphate (R01870, EC 2.4.2.10). Catalysed by orotate phosphoribosyltransferase: pyrE (KFB96_17920).
6) Orotidine 5'-phosphate => UMP. Orotidine 5'-phosphate <=> UMP + CO2 (R00965, EC 4.1.1.23). Catalysed by orotidine-5'-phosphate decarboxylase: pyrF (KFB96_12750).

[Thiamine biosynthesis, prokaryotes, AIR (+ DXP/glycine) => TMP/TPP (module M00895, partly present)]
1) Sulfur-carrier protein => Adenylyl-[sulfur-carrier protein]. Reaction R07459. No gene is listed for this step.
2) Adenylyl-[sulfur-carrier protein] => Thiocarboxy-[sulfur-carrier protein]. Reaction R07461. No gene is listed for this step.
3) New starting compound: Glycine => Iminoglycine. Glycine + Oxygen <=> Iminoglycine + Hydrogen peroxide (R07463, EC 1.4.3.19). Catalysed by glycine oxidase: thiO (KFB96_07985).
4) 1-Deoxy-D-xylulose 5-phosphate + Iminoglycine + Thiocarboxy-[sulfur-carrier protein] => 2-[(2R,5Z)-2-Carboxy-4-methylthiazol-5(2H)-ylidene]ethyl phosphate. 1-Deoxy-D-xylulose 5-phosphate + Iminoglycine + Thiocarboxy-[sulfur-carrier protein] <=> 2-[(2R,5Z)-2-Carboxy-4-methylthiazol-5(2H)-ylidene]ethyl phosphate + Sulfur-carrier protein + 2 H2O (R10247, EC 2.8.1.10). Catalysed by thiazole synthase: KFB96_18845.
5) 2-[(2R,5Z)-2-Carboxy-4-methylthiazol-5(2H)-ylidene]ethyl phosphate => 2-(2-Carboxy-4-methylthiazol-5-yl)ethyl phosphate. Reaction R09977. No gene is listed for this step.
6) New starting compound: Aminoimidazole ribotide => 4-Amino-2-methyl-5-(phosphooxymethyl)pyrimidine. Aminoimidazole ribotide + S-Adenosyl-L-methionine <=> 4-Amino-2-methyl-5-(phosphooxymethyl)pyrimidine + 5'-Deoxyadenosine + L-Methionine + Formate + CO (R03472, EC 4.1.99.17). Catalysed by phosphomethylpyrimidine synthase: thiC (KFB96_17650).
7) 4-Amino-2-methyl-5-(phosphooxymethyl)pyrimidine => 4-Amino-5-hydroxymethyl-2-methylpyrimidine diphosphate. ATP + 4-Amino-2-methyl-5-(phosphooxymethyl)pyrimidine <=> ADP + 4-Amino-5-hydroxymethyl-2-methylpyrimidine diphosphate (R04509, EC 2.7.4.7). Catalysed by hydroxymethylpyrimidine/phosphomethylpyrimidine kinase: KFB96_20010.
8) 4-Amino-5-hydroxymethyl-2-methylpyrimidine diphosphate + 2-(2-Carboxy-4-methylthiazol-5-yl)ethyl phosphate => Thiamin monophosphate. 4-Amino-5-hydroxymethyl-2-methylpyrimidine diphosphate + 2-(2-Carboxy-4-methylthiazol-5-yl)ethyl phosphate <=> Thiamin monophosphate + Diphosphate + CO2 (R10712, EC 2.5.1.3). Catalysed by thiamine-phosphate pyrophosphorylase: KFB96_20005.
9) Thiamin monophosphate => Thiamin diphosphate. ATP + Thiamin monophosphate <=> ADP + Thiamin diphosphate (R00617, EC 2.7.4.16). Catalysed by thiamine-monophosphate kinase: thiL (KFB96_01855), KFB96_02885.

[Pyridoxal phosphate biosynthesis, erythrose-4P => pyridoxal-P (module M00124, partly present)]
1) D-Erythrose 4-phosphate <=> 4-Phospho-D-erythronate. Reaction R01825. No gene is listed for this step.
2) 4-Phospho-D-erythronate <=> 2-Oxo-3-hydroxy-4-phosphobutanoate. Reaction R04210. No gene is listed for this step.
3) 2-Oxo-3-hydroxy-4-phosphobutanoate <=> O-Phospho-4-hydroxy-L-threonine. O-Phospho-4-hydroxy-L-threonine + 2-Oxoglutarate <=> 2-Oxo-3-hydroxy-4-phosphobutanoate + L-Glutamate (R05085, EC 2.6.1.52). Catalysed by phosphoserine aminotransferase: serC (KFB96_09645).
4) O-Phospho-4-hydroxy-L-threonine => 2-Amino-3-oxo-4-phosphonooxybutyrate. O-Phospho-4-hydroxy-L-threonine + NAD+ <=> 2-Amino-3-oxo-4-phosphonooxybutyrate + NADH + H+ (R05681, EC 1.1.1.262). Catalysed by 4-hydroxythreonine-4-phosphate dehydrogenase: pdxA (KFB96_19860).
5) 2-Amino-3-oxo-4-phosphonooxybutyrate => 3-Amino-2-oxopropyl phosphate. 2-Amino-3-oxo-4-phosphonooxybutyrate <=> 3-Amino-2-oxopropyl phosphate + CO2 (R07406, EC 1.1.1.262). Catalysed by 4-hydroxythreonine-4-phosphate dehydrogenase: pdxA.
6) 3-Amino-2-oxopropyl phosphate => Pyridoxine phosphate. 3-Amino-2-oxopropyl phosphate + 1-Deoxy-D-xylulose 5-phosphate <=> Pyridoxine phosphate + Orthophosphate + 2 H2O (R05838, EC 2.6.99.2). Catalysed by pyridoxine 5-phosphate synthase: pdxJ (KFB96_00495).
7) Pyridoxine phosphate => Pyridoxal phosphate. Pyridoxine phosphate + Oxygen <=> Hydrogen peroxide + Pyridoxal phosphate (R00278, EC 1.4.3.5). Catalysed by pyridoxamine 5'-phosphate oxidase: pdxH (KFB96_12410).

[Pantothenate biosynthesis, valine/L-aspartate => pantothenate (module M00119, partly present)]
1) L-Valine <=> 3-Methyl-2-oxobutanoic acid. L-Valine + 2-Oxoglutarate <=> 3-Methyl-2-oxobutanoic acid + L-Glutamate (R01214, EC 2.6.1.42). Catalysed by branched-chain amino acid aminotransferase: KFB96_18645.
2) 3-Methyl-2-oxobutanoic acid => 2-Dehydropantoate. 5,10-Methylenetetrahydrofolate + 3-Methyl-2-oxobutanoic acid + H2O <=> Tetrahydrofolate + 2-Dehydropantoate (R01226, EC 2.1.2.11). Catalysed by 3-methyl-2-oxobutanoate hydroxymethyltransferase: panB (KFB96_26145).
3) 2-Dehydropantoate => (R)-Pantoate. Reaction R02472. No gene is listed for this step.
4) New starting compound: L-Aspartate => beta-Alanine. L-Aspartate <=> beta-Alanine + CO2 (R00489, EC 4.1.1.11). Catalysed by aspartate 1-decarboxylase: KFB96_26155.
5) (R)-Pantoate + beta-Alanine => Pantothenate. ATP + (R)-Pantoate + beta-Alanine <=> AMP + Diphosphate + Pantothenate (R02473, EC 6.3.2.1). Catalysed by pantoate--beta-alanine ligase: panC (KFB96_26150).

[Molybdenum cofactor biosynthesis, GTP => molybdenum cofactor (module M00880, partly present)]
1) GTP => (8S)-3',8-Cyclo-7,8-dihydroguanosine 5'-triphosphate. GTP + S-Adenosyl-L-methionine + Reduced acceptor <=> (8S)-3',8-Cyclo-7,8-dihydroguanosine 5'-triphosphate + 5'-Deoxyadenosine + L-Methionine + Acceptor (R09394, EC 4.1.99.22). Catalysed by GTP 3',8-cyclase: moaA (KFB96_05485), moaA (KFB96_25760).
2) (8S)-3',8-Cyclo-7,8-dihydroguanosine 5'-triphosphate => Precursor Z. (8S)-3',8-Cyclo-7,8-dihydroguanosine 5'-triphosphate + H2O <=> Precursor Z + Diphosphate (R11372, EC 4.6.1.17). Catalysed by cyclic pyranopterin monophosphate synthase: moaC (KFB96_15560).
3) Precursor Z => Molybdopterin. Precursor Z + 2 Thiocarboxy-[sulfur-carrier protein] <=> Molybdopterin + 2 Sulfur-carrier protein (R09395, EC 2.8.1.12). Catalysed by molybdopterin synthase catalytic subunit: moaE (KFB96_18805).
4) Molybdopterin => Adenylated molybdopterin. ATP + Molybdopterin <=> Diphosphate + Adenylated molybdopterin (R09726, EC 2.7.7.75). Catalysed by molybdopterin adenylyltransferase: moaB (KFB96_25605).
5) Adenylated molybdopterin => Molybdoenzyme molybdenum cofactor. Reaction R09735. No gene is listed for this step.

[C1-unit interconversion, prokaryotes (module M00140, partly present)]
1) Tetrahydrofolate => 5,10-Methylenetetrahydrofolate. 5,10-Methylenetetrahydrofolate + Glycine + H2O <=> Tetrahydrofolate + L-Serine (R00945, EC 2.1.2.1). Catalysed by glycine hydroxymethyltransferase: KFB96_01820.
2) 5,10-Methylenetetrahydrofolate <=> 5,10-Methenyltetrahydrofolate. 5,10-Methylenetetrahydrofolate + NADP+ <=> 5,10-Methenyltetrahydrofolate + NADPH (R01220, EC 1.5.1.5). Catalysed by methylenetetrahydrofolate dehydrogenase (NADP+) / methenyltetrahydrofolate cyclohydrolase: folD (KFB96_22305).
3) 5,10-Methenyltetrahydrofolate <=> 10-Formyltetrahydrofolate. 5,10-Methenyltetrahydrofolate + H2O <=> 10-Formyltetrahydrofolate + H+ (R01655, EC 3.5.4.9). Catalysed by methylenetetrahydrofolate dehydrogenase (NADP+) / methenyltetrahydrofolate cyclohydrolase: folD.
4) 10-Formyltetrahydrofolate => Tetrahydrofolate. Reaction R00943. No gene is listed for this step.

[Further reactions]
* Coproporphyrin III => Fe-coproporphyrin III. Fe-coproporphyrin III + 2 H+ <=> Coproporphyrin III + Fe2+ (R11329, EC 4.99.1.9). Catalysed by protoporphyrin/coproporphyrin ferrochelatase: KFB96_11950.
* D-Glucose 1-phosphate => UDP-glucose. UTP + D-Glucose 1-phosphate <=> Diphosphate + UDP-glucose (R00289, EC 2.7.7.9). Catalysed by UTP--glucose-1-phosphate uridylyltransferase: galU (KFB96_12745).
* UDP-glucose => UDP-glucuronate. UDP-glucose + H2O + 2 NAD+ <=> UDP-glucuronate + 2 NADH + 2 H+ (R00286, EC 1.1.1.22). Catalysed by UDPglucose 6-dehydrogenase: KFB96_07740, KFB96_09900.
* Thiamin monophosphate => Thiamine. Thiamin monophosphate + H2O <=> Thiamine + Orthophosphate (R02135, EC 3.1.3.1). Catalysed by alkaline phosphatase: KFB96_13990.
* 8-Amino-7-(carboxyamino)nonanoate => Dethiobiotin. 8-Amino-7-(carboxyamino)nonanoate + ATP <=> Dethiobiotin + ADP + Orthophosphate (R12934, EC 6.3.3.3). Catalysed by dethiobiotin synthetase: bioD.
* 4-Amino-4-deoxychorismate => 4-Aminobenzoate. 4-Amino-4-deoxychorismate <=> 4-Aminobenzoate + Pyruvate (R05553, EC 4.1.3.38). Catalysed by 4-amino-4-deoxychorismate lyase: pabC (KFB96_02330).
* Phylloquinone => Phylloquinol. Phylloquinone + NADH + H+ <=> Phylloquinol + NAD+ (R03816, EC 1.6.5.2). Catalysed by NAD(P)H dehydrogenase (quinone): wrbA (KFB96_00890).
* GTP => 7,8-Dihydroneopterin 3'-triphosphate. GTP + H2O <=> 7,8-Dihydroneopterin 3'-triphosphate + Formate (R00424, EC 3.5.4.16). Catalysed by GTP cyclohydrolase IA: folE; GTP cyclohydrolase IB: KFB96_25290.
* 7,8-Dihydroneopterin 3'-triphosphate => 6-Pyruvoyltetrahydropterin. 7,8-Dihydroneopterin 3'-triphosphate <=> 6-Pyruvoyltetrahydropterin + Triphosphate (R04286, EC 4.2.3.12). Catalysed by 6-pyruvoyltetrahydropterin/6-carboxytetrahydropterin synthase: KFB96_14085, KFB96_25435.
* 4-Methyl-5-(2-phosphooxyethyl)thiazole + 4-Amino-5-hydroxymethyl-2-methylpyrimidine diphosphate => Thiamin monophosphate. 4-Amino-5-hydroxymethyl-2-methylpyrimidine diphosphate + 4-Methyl-5-(2-phosphooxyethyl)thiazole <=> Diphosphate + Thiamin monophosphate (R03223, EC 2.5.1.3). Catalysed by thiamine-phosphate pyrophosphorylase: KFB96_20005.
* Menaquinone => Menaquinol. Menaquinone + H+ + NADH <=> Menaquinol + NAD+ (R02964, EC 1.6.5.2). Catalysed by NAD(P)H dehydrogenase (quinone): wrbA.
* NAD+ => NADP+. ATP + NAD+ <=> ADP + NADP+ (R00104, EC 2.7.1.23). Catalysed by NAD+ kinase: KFB96_01305.
* 6-Hydroxymethyl-7,8-dihydropterin diphosphate => N-[(7,8-Dihydropterin-6-yl)methyl]-4-(beta-D-ribofuranosyl)aniline 5'-phosphate. 6-Hydroxymethyl-7,8-dihydropterin diphosphate + 4-(beta-D-Ribofuranosyl)aniline 5'-phosphate <=> N-[(7,8-Dihydropterin-6-yl)methyl]-4-(beta-D-ribofuranosyl)aniline 5'-phosphate + Diphosphate (R10339, EC 2.5.1.105). Catalysed by 7,8-dihydropterin-6-yl-methyl-4-(beta-D-ribofuranosyl)aminobenzene 5'-phosphate synthase: KFB96_05085.
* Dihydrofolate <=> Folate. Dihydrofolate + NAD+ <=> Folate + NADH + H+ (R02235, EC 1.5.1.3). Catalysed by dihydrofolate reductase: KFB96_19825.
* Folate => Tetrahydrofolate. Tetrahydrofolate + 2 NAD+ <=> Folate + 2 NADH + 2 H+ (R00937, EC 1.5.1.3). Catalysed by dihydrofolate reductase: KFB96_19825.
* Tetrahydrofolate <=> THF-L-glutamate. ATP + Tetrahydrofolate + L-Glutamate <=> ADP + Orthophosphate + THF-L-glutamate (R00942, EC 6.3.2.17). Catalysed by dihydrofolate synthase / folylpolyglutamate synthase: folC.
* Folate => Tetrahydrofolate. Tetrahydrofolate + 2 NADP+ <=> Folate + 2 NADPH + 2 H+ (R00940, EC 1.5.1.3). Catalysed by dihydrofolate reductase: KFB96_19825.
* Dihydrofolate <=> Folate. Dihydrofolate + NADP+ <=> Folate + NADPH + H+ (R02236, EC 1.5.1.3). Catalysed by dihydrofolate reductase: KFB96_19825.
* UDP-glucuronate <=> UDP-D-galacturonate (R01385, EC 5.1.3.6). Catalysed by UDP-glucuronate 4-epimerase: KFB96_01295.
* 4-Amino-5-hydroxymethyl-2-methylpyrimidine => 4-Amino-2-methyl-5-(phosphooxymethyl)pyrimidine. ATP + 4-Amino-5-hydroxymethyl-2-methylpyrimidine <=> ADP + 4-Amino-2-methyl-5-(phosphooxymethyl)pyrimidine (R03471, EC 2.7.1.49). Catalysed by hydroxymethylpyrimidine/phosphomethylpyrimidine kinase: KFB96_20010.
* Enzyme N6-(dihydrolipoyl)lysine <=> Enzyme N6-(lipoyl)lysine. Enzyme N6-(dihydrolipoyl)lysine + NAD+ <=> Enzyme N6-(lipoyl)lysine + NADH + H+ (R07618, EC 1.8.1.4). Catalysed by dihydrolipoyl dehydrogenase: lpdA (KFB96_00925).
* L-Methionine => S-Adenosyl-L-methionine. Orthophosphate + Diphosphate + S-Adenosyl-L-methionine <=> ATP + L-Methionine + H2O (R00177, EC 2.5.1.6). Catalysed by S-adenosylmethionine synthetase: metK (KFB96_12360).
* Cob(I)alamin => Cobamide coenzyme. ATP + Cob(I)alamin <=> Triphosphate + Cobamide coenzyme (R01492, EC 2.5.1.17). Catalysed by cob(I)alamin adenosyltransferase: cobO.
* L-Cysteine => [Enzyme]-S-sulfanylcysteine. [Enzyme]-cysteine + L-Cysteine <=> [Enzyme]-S-sulfanylcysteine + L-Alanine (R07460, EC 2.8.1.7). Catalysed by cysteine desulfurase: KFB96_04500, nifS (KFB96_08110).
* 7,8-Dihydrobiopterin => Tetrahydrobiopterin. Tetrahydrobiopterin + NADP+ <=> 7,8-Dihydrobiopterin + NADPH + H+ (R11765, EC 1.5.1.3). Catalysed by dihydrofolate reductase: KFB96_19825.
* THF-polyglutamate <=> THF-polyglutamate. ATP + THF-polyglutamate(n) + L-Glutamate <=> ADP + Orthophosphate + THF-polyglutamate(n+1) (R04241, EC 6.3.2.17). Catalysed by dihydrofolate synthase / folylpolyglutamate synthase: folC.

[Other genes on the map]
* KFB96_07550: SCP2 sterol-binding domain-containing protein [K24843]

[Modules complete in this genome]
* Riboflavin biosynthesis, plants and bacteria, GTP => riboflavin/FMN/FAD (M00125)
* Tetrahydrofolate biosynthesis, GTP => THF (M00126)
* Adenine ribonucleotide biosynthesis, IMP => ADP,ATP (M00049)
* Pyrimidine ribonucleotide biosynthesis, UMP => UDP/UTP,CDP/CTP (M00052)
* NAD biosynthesis, aspartate => quinolinate => NAD (M00115)
* Ubiquinone biosynthesis, prokaryotes, chorismate (+ polyprenyl-PP) => ubiquinol (M00117)
* Glutathione biosynthesis, glutamate => glutathione (M00118)
* Coenzyme A biosynthesis, pantothenate => CoA (M00120)
* Cobalamin biosynthesis, cobyrinate a,c-diamide => cobalamin (M00122)
* Biotin biosynthesis, pimeloyl-ACP/CoA => biotin (M00123)
* Pimeloyl-ACP biosynthesis, BioC-BioH pathway, malonyl-ACP => pimeloyl-ACP (M00572)
* Siroheme biosynthesis, glutamyl-tRNA => siroheme (M00846)
* Lipoic acid biosynthesis, plants and bacteria, octanoyl-ACP => dihydrolipoyl-E2/H (M00881)
* Ubiquinone biosynthesis, O2-independent, prokaryotes, chorismate (+ polyprenyl-PP) => ubiquinol (M00989)
